Filifactor alocis ATCC 35896 (cgj-tang/MAMBO_MCMC_run): Purine and Pyrimidine Biosynthesis
Organism: Filifactor alocis ATCC 35896
16 reactions and 19 genes.
The model file names no subsystems; reactions are grouped by the subsystem or pathway that their identifiers have in BiGG, VMH, KEGG or MetaCyc, so a group may be only a fragment of its pathway.

reaction | equation | compartment | EC | gene rule | PMID
phosphoribosylaminoimidazolecarboxamide formyltransferase | 10-Formyltetrahydrofolate + 5-Amino-1-(5-Phospho-D-ribosyl)imidazole-4-carboxamide <=> 5-Formamido-1-(5-phospho-D-ribosyl)imidazole-4-carboxamide + 5,6,7,8-Tetrahydrofolate | cytosol | 2.1.2.3 | 546269.3.peg.66 [g43] | -
IMP cyclohydrolase | Water + IMP <=> 5-Formamido-1-(5-phospho-D-ribosyl)imidazole-4-carboxamide | cytosol | 3.5.4.10 | 546269.3.peg.66 [g43] | -
aspartate carbamoyltransferase | L-aspartate(1-) + Carbamoyl phosphate => N-Carbamoyl-L-aspartate + proton + hydrogenphosphate | cytosol | 2.1.3.2 | 546269.3.peg.453 [g64] | -
dihydroorotase | (S)-dihydroorotate + Water <=> N-Carbamoyl-L-aspartate + proton | cytosol | 3.5.2.3 | 546269.3.peg.452 [g126] | -
CTP synthase (glutamine) | ATP + L-glutamine + Water + UTP => ADP + CTP + L-glutamate(1-) + 2 proton + hydrogenphosphate | cytosol | 6.3.4.2 | 546269.3.peg.1203 [g102] | -
dihydoorotic acid dehydrogenase (quinone8) | (S)-dihydroorotate + Ubiquinone-8 => Orotate + Ubiquinol-8 | cytosol | 1.3.5.2 | 546269.3.peg.449 [g124] and 546269.3.peg.450 [g125] | -
dihydroorotic acid (menaquinone-8) | (S)-dihydroorotate + Menaquinone 8 => Menaquinol 8 + Orotate | cytosol | 1.3.5.2 | 546269.3.peg.449 [g124] and 546269.3.peg.450 [g125] | -
glutamine phosphoribosyldiphosphate amidotransferase | L-glutamine + Water + 5-Phospho-alpha-D-ribose 1-diphosphate => L-glutamate(1-) + Diphosphate + 5-Phospho-beta-D-ribosylamine | cytosol | 2.4.2.14 | 546269.3.peg.69 [g188] | -
IMP dehydrogenase | Water + IMP + Nicotinamide adenine dinucleotide => proton + Nicotinamide adenine dinucleotide - reduced + Xanthosine 5'-phosphate | cytosol | 1.1.1.205 | 546269.3.peg.753 [g220] | -
GMP synthase | ATP + L-glutamine + Water + Xanthosine 5'-phosphate => AMP + L-glutamate(1-) + GMP + 2 proton + Diphosphate | cytosol | 6.3.5.2 | 546269.3.peg.752 [g194] | -
guanylate kinase (GMPdATP) | dATP + GMP <=> dADP + GDP | cytosol | 2.7.4.8 | g.26890.CDS.93 [g119] | -
orotidine-5'-phosphate decarboxylase | proton + Orotidine 5'-phosphate => carbon dioxide + UMP | cytosol | 4.1.1.23 | 546269.3.peg.451 [g256] | -
phosphoribosylaminoimidazolesuccinocarboxamide synthase | 5-amino-1-(5-phospho-D-ribosyl)imidazole-4-carboxylate + L-aspartate(1-) + ATP => (S)-2-[5-Amino-1-(5-phospho-D-ribosyl)imidazole-4-carboxamido]succinate + ADP + proton + hydrogenphosphate | cytosol | 6.3.2.6 | 546269.3.peg.1149 [g281] | -
phosphoribosylformylglycinamidine synthase | ATP + N2-Formyl-N1-(5-phospho-D-ribosyl)glycinamide + L-glutamine + Water => ADP + 2-(Formamido)-N1-(5-phospho-D-ribosyl)acetamidine + L-glutamate(1-) + proton + hydrogenphosphate | cytosol | 1.1.1.21 | 546269.3.peg.65 [g279] | -
phosphoribosylaminoimidazole synthase | ATP + 2-(Formamido)-N1-(5-phospho-D-ribosyl)acetamidine => ADP + 5-amino-1-(5-phospho-D-ribosyl)imidazole + 2 proton + hydrogenphosphate | cytosol | 6.3.3.1 | 546269.3.peg.68 [g280] | -
yUMP synthetase | alpha-D-Ribose 5-phosphate + uracil <=> Water + Pseudouridine 5-phosphate | cytosol | 4.2.1.70 | (g.26890.CDS.440 [g326] and g.26890.CDS.846 [g327]) or (Unknown [g4] and Unknown [g4] and g.26890.CDS.456 [g328] and Unknown [g4] and g.26890.CDS.1232 [g329] and Unknown [g4]) | -

Genes: 546269.3.peg.66, 546269.3.peg.453, 546269.3.peg.1203, 546269.3.peg.449, 546269.3.peg.450, 546269.3.peg.452, g.26890.CDS.93, 546269.3.peg.69, 546269.3.peg.752, 546269.3.peg.753, 546269.3.peg.451, 546269.3.peg.68, 546269.3.peg.1149, 546269.3.peg.65, g.26890.CDS.440, g.26890.CDS.846, Unknown, g.26890.CDS.456, g.26890.CDS.1232